# Chloroalkane and chloroalkene degradation - Burkholderia plantarii PG1
KEGG pathway bgp00625
Organism: Burkholderia plantarii PG1 (Prokaryotes > Bacteria > Betaproteobacteria > Burkholderia)
Genes are placed on KEGG's reference pathway by orthology. The organism may not use every step.
Class: Metabolism > Xenobiotics biodegradation and metabolism

Reactions
- Formaldehyde => Formate. Formaldehyde + NAD+ + H2O <=> Formate + NADH + H+ (R00604, EC 1.2.1.46). Catalysed by glutathione-independent formaldehyde dehydrogenase: BGL_1c20800, fdhA1 (BGL_2c07610).
- Chloroacetaldehyde => Chloroacetic acid. Chloroacetaldehyde + NAD+ + H2O <=> Chloroacetic acid + NADH + H+ (R05286, EC 1.2.1.3). Catalysed by aldehyde dehydrogenase (NAD+): BGL_1c29390, BGL_2c16200, BGL_2c25890.
- Chloroacetic acid => Glycolate. Chloroacetic acid + H2O <=> Glycolate + Hydrochloric acid (R05287, EC 3.8.1.2, 3.8.1.3). Catalysed by 2-haloacid dehalogenase: BGL_1c24920, BGL_2c15350, BGL_2c16300; haloacetate dehalogenase: BGL_1c34420, BGL_2c17150, BGL_2c20880.
- trans-3-Chloro-2-propene-1-ol => trans-3-Chloroallyl aldehyde. trans-3-Chloro-2-propene-1-ol + NAD+ <=> trans-3-Chloroallyl aldehyde + NADH + H+ (R05233, EC 1.1.1.1). Catalysed by S-(hydroxymethyl)glutathione dehydrogenase / alcohol dehydrogenase: BGL_1c31020, BGL_2c12510; alcohol dehydrogenase, propanol-preferring: adh (BGL_2c07220); alcohol dehydrogenase: BGL_2c21120.
- trans-3-Chloroallyl aldehyde => trans-3-Chloroacrylic acid. trans-3-Chloroallyl aldehyde + H2O <=> trans-3-Chloroacrylic acid + 2 H+ (R05237, EC 1.2.1.3). Catalysed by aldehyde dehydrogenase (NAD+): BGL_1c29390, BGL_2c16200, BGL_2c25890.
- cis-3-Chloro-2-propene-1-ol => cis-3-Chloroallyl aldehyde. cis-3-Chloro-2-propene-1-ol + NAD+ <=> cis-3-Chloroallyl aldehyde + NADH + H+ (R05234, EC 1.1.1.1). Catalysed by S-(hydroxymethyl)glutathione dehydrogenase / alcohol dehydrogenase: BGL_1c31020, BGL_2c12510; alcohol dehydrogenase, propanol-preferring: adh; alcohol dehydrogenase: BGL_2c21120.
- cis-3-Chloroallyl aldehyde => cis-3-Chloroacrylic acid. cis-3-Chloroallyl aldehyde + H2O <=> cis-3-Chloroacrylic acid + 2 H+ (R05238, EC 1.2.1.3). Catalysed by aldehyde dehydrogenase (NAD+): BGL_1c29390, BGL_2c16200, BGL_2c25890.
